A KEGG organism pathway
Organism: Pasteurella dagmatis (Prokaryotes > Bacteria > other Gammaproteobacteria > Pasteurella) (part 1 of 6)
The steps and any description are KEGG's general ones. This genome's genes are matched to them by orthology.

## Reaction sequence 1
(1) Acetyl-[acyl-carrier protein] + Malonyl-[acyl-carrier protein] <=> Acetoacetyl-[acp]. Acetyl-[acyl-carrier protein] + Malonyl-[acyl-carrier protein] <=> Acetoacetyl-[acp] + CO2 + Acyl-carrier protein (R04355, EC 2.3.1.179, 2.3.1.41). Catalysed by 3-oxoacyl-[acyl-carrier-protein] synthase I: fabB_1 (4362423_00207), fabB_2 (4362423_01539); 3-oxoacyl-[acyl-carrier-protein] synthase II: fabB_3 (4362423_01542).
(2) Acetoacetyl-[acp] <=> (3R)-3-Hydroxybutanoyl-[acyl-carrier protein]. (3R)-3-Hydroxybutanoyl-[acyl-carrier protein] + NADP+ <=> Acetoacetyl-[acp] + NADPH + H+ (R04533, EC 1.1.1.100). Catalysed by 3-oxoacyl-[acyl-carrier protein] reductase: fabG_1 (4362423_00074), fabG_2 (4362423_01541).
(3) (3R)-3-Hydroxybutanoyl-[acyl-carrier protein] <=> But-2-enoyl-[acyl-carrier protein]. (3R)-3-Hydroxybutanoyl-[acyl-carrier protein] <=> But-2-enoyl-[acyl-carrier protein] + H2O (R04428, EC 4.2.1.59). Catalysed by 3-hydroxyacyl-[acyl-carrier protein] dehydratase / trans-2-decenoyl-[acyl-carrier protein] isomerase: fabA (4362423_00869); 3-hydroxyacyl-[acyl-carrier-protein] dehydratase: fabZ (4362423_01393).
(4) But-2-enoyl-[acyl-carrier protein] <=> Butyryl-[acp]. Butyryl-[acp] + NAD+ <=> But-2-enoyl-[acyl-carrier protein] + NADH + H+ (R04429, EC 1.3.1.9). Catalysed by enoyl-[acyl-carrier protein] reductase I: fabI (4362423_01168). Alternatively: Butyryl-[acp] + NADP+ <=> But-2-enoyl-[acyl-carrier protein] + NADPH + H+ (R04430, EC 1.3.1.10). Catalysed by enoyl-[acyl-carrier protein] reductase I: fabI.
(5) Butyryl-[acp] + Malonyl-[acyl-carrier protein] <=> 3-Oxohexanoyl-[acp]. Butyryl-[acp] + Malonyl-[acyl-carrier protein] <=> 3-Oxohexanoyl-[acp] + CO2 + Acyl-carrier protein (R04952, EC 2.3.1.179, 2.3.1.41). Catalysed by 3-oxoacyl-[acyl-carrier-protein] synthase I: fabB_1, fabB_2; 3-oxoacyl-[acyl-carrier-protein] synthase II: fabB_3.
(6) 3-Oxohexanoyl-[acp] <=> (3R)-3-Hydroxyhexanoyl-[acyl-carrier protein]. (3R)-3-Hydroxyhexanoyl-[acyl-carrier protein] + NADP+ <=> 3-Oxohexanoyl-[acp] + NADPH + H+ (R04953, EC 1.1.1.100). Catalysed by 3-oxoacyl-[acyl-carrier protein] reductase: fabG_1, fabG_2.
(7) (3R)-3-Hydroxyhexanoyl-[acyl-carrier protein] <=> trans-Hex-2-enoyl-[acp]. (3R)-3-Hydroxyhexanoyl-[acyl-carrier protein] <=> trans-Hex-2-enoyl-[acp] + H2O (R04954, EC 4.2.1.59). Catalysed by 3-hydroxyacyl-[acyl-carrier protein] dehydratase / trans-2-decenoyl-[acyl-carrier protein] isomerase: fabA; 3-hydroxyacyl-[acyl-carrier-protein] dehydratase: fabZ.
(8) trans-Hex-2-enoyl-[acp] <=> Hexanoyl-[acp]. Hexanoyl-[acp] + NAD+ <=> trans-Hex-2-enoyl-[acp] + NADH + H+ (R04955, EC 1.3.1.9). Catalysed by enoyl-[acyl-carrier protein] reductase I: fabI. Alternatively: Hexanoyl-[acp] + NADP+ <=> trans-Hex-2-enoyl-[acp] + NADPH + H+ (R04956, EC 1.3.1.10). Catalysed by enoyl-[acyl-carrier protein] reductase I: fabI.
(9) Hexanoyl-[acp] + Malonyl-[acyl-carrier protein] <=> 3-Oxooctanoyl-[acp]. Hexanoyl-[acp] + Malonyl-[acyl-carrier protein] <=> 3-Oxooctanoyl-[acp] + CO2 + Acyl-carrier protein (R04957, EC 2.3.1.179, 2.3.1.41). Catalysed by 3-oxoacyl-[acyl-carrier-protein] synthase I: fabB_1, fabB_2; 3-oxoacyl-[acyl-carrier-protein] synthase II: fabB_3.
(10) 3-Oxooctanoyl-[acp] <=> (3R)-3-Hydroxyoctanoyl-[acyl-carrier protein]. (3R)-3-Hydroxyoctanoyl-[acyl-carrier protein] + NADP+ <=> 3-Oxooctanoyl-[acp] + NADPH + H+ (R04536, EC 1.1.1.100). Catalysed by 3-oxoacyl-[acyl-carrier protein] reductase: fabG_1, fabG_2.
(11) (3R)-3-Hydroxyoctanoyl-[acyl-carrier protein] <=> trans-Oct-2-enoyl-[acp]. (3R)-3-Hydroxyoctanoyl-[acyl-carrier protein] <=> trans-Oct-2-enoyl-[acp] + H2O (R04537, EC 4.2.1.59). Catalysed by 3-hydroxyacyl-[acyl-carrier protein] dehydratase / trans-2-decenoyl-[acyl-carrier protein] isomerase: fabA; 3-hydroxyacyl-[acyl-carrier-protein] dehydratase: fabZ.
(12) trans-Oct-2-enoyl-[acp] <=> Octanoyl-[acp]. Octanoyl-[acp] + NAD+ <=> trans-Oct-2-enoyl-[acp] + NADH + H+ (R04958, EC 1.3.1.9). Catalysed by enoyl-[acyl-carrier protein] reductase I: fabI. Alternatively: Octanoyl-[acp] + NADP+ <=> trans-Oct-2-enoyl-[acp] + NADPH + H+ (R04959, EC 1.3.1.10). Catalysed by enoyl-[acyl-carrier protein] reductase I: fabI.
(13) Octanoyl-[acp] + Malonyl-[acyl-carrier protein] <=> 3-Oxodecanoyl-[acp]. Octanoyl-[acp] + Malonyl-[acyl-carrier protein] <=> 3-Oxodecanoyl-[acp] + CO2 + Acyl-carrier protein (R04960, EC 2.3.1.179, 2.3.1.41). Catalysed by 3-oxoacyl-[acyl-carrier-protein] synthase I: fabB_1, fabB_2; 3-oxoacyl-[acyl-carrier-protein] synthase II: fabB_3.
(14) 3-Oxodecanoyl-[acp] <=> (3R)-3-Hydroxydecanoyl-[acyl-carrier protein]. (3R)-3-Hydroxydecanoyl-[acyl-carrier protein] + NADP+ <=> 3-Oxodecanoyl-[acp] + NADPH (R04534, EC 1.1.1.100). Catalysed by 3-oxoacyl-[acyl-carrier protein] reductase: fabG_1, fabG_2.
(15) (3R)-3-Hydroxydecanoyl-[acyl-carrier protein] <=> trans-Dec-2-enoyl-[acp]. (3R)-3-Hydroxydecanoyl-[acyl-carrier protein] <=> trans-Dec-2-enoyl-[acp] + H2O (R04535, EC 4.2.1.59). Catalysed by 3-hydroxyacyl-[acyl-carrier protein] dehydratase / trans-2-decenoyl-[acyl-carrier protein] isomerase: fabA; 3-hydroxyacyl-[acyl-carrier-protein] dehydratase: fabZ.
(16) trans-Dec-2-enoyl-[acp] <=> Decanoyl-[acp]. Decanoyl-[acp] + NAD+ <=> trans-Dec-2-enoyl-[acp] + NADH + H+ (R04961, EC 1.3.1.9). Catalysed by enoyl-[acyl-carrier protein] reductase I: fabI. Alternatively: Decanoyl-[acp] + NADP+ <=> trans-Dec-2-enoyl-[acp] + NADPH + H+ (R04962, EC 1.3.1.10). Catalysed by enoyl-[acyl-carrier protein] reductase I: fabI.
(17) Decanoyl-[acp] + Malonyl-[acyl-carrier protein] <=> 3-Oxododecanoyl-[acp]. Decanoyl-[acp] + Malonyl-[acyl-carrier protein] <=> 3-Oxododecanoyl-[acp] + CO2 + Acyl-carrier protein (R04963, EC 2.3.1.179, 2.3.1.41). Catalysed by 3-oxoacyl-[acyl-carrier-protein] synthase I: fabB_1, fabB_2; 3-oxoacyl-[acyl-carrier-protein] synthase II: fabB_3.
(18) 3-Oxododecanoyl-[acp] <=> (3R)-3-Hydroxydodecanoyl-[acyl-carrier protein]. (3R)-3-Hydroxydodecanoyl-[acyl-carrier protein] + NADP+ <=> 3-Oxododecanoyl-[acp] + NADPH + H+ (R04964, EC 1.1.1.100). Catalysed by 3-oxoacyl-[acyl-carrier protein] reductase: fabG_1, fabG_2.
(19) (3R)-3-Hydroxydodecanoyl-[acyl-carrier protein] <=> trans-Dodec-2-enoyl-[acp]. (3R)-3-Hydroxydodecanoyl-[acyl-carrier protein] <=> trans-Dodec-2-enoyl-[acp] + H2O (R04965, EC 4.2.1.59). Catalysed by 3-hydroxyacyl-[acyl-carrier protein] dehydratase / trans-2-decenoyl-[acyl-carrier protein] isomerase: fabA; 3-hydroxyacyl-[acyl-carrier-protein] dehydratase: fabZ.
(20) trans-Dodec-2-enoyl-[acp] <=> Dodecanoyl-[acyl-carrier protein]. Dodecanoyl-[acyl-carrier protein] + NAD+ <=> trans-Dodec-2-enoyl-[acp] + NADH + H+ (R04724, EC 1.3.1.9). Catalysed by enoyl-[acyl-carrier protein] reductase I: fabI. Alternatively: Dodecanoyl-[acyl-carrier protein] + NADP+ <=> trans-Dodec-2-enoyl-[acp] + NADPH + H+ (R04725, EC 1.3.1.10). Catalysed by enoyl-[acyl-carrier protein] reductase I: fabI.
(21) Dodecanoyl-[acyl-carrier protein] + Malonyl-[acyl-carrier protein] <=> 3-Oxotetradecanoyl-[acp]. Dodecanoyl-[acyl-carrier protein] + Malonyl-[acyl-carrier protein] <=> 3-Oxotetradecanoyl-[acp] + CO2 + Acyl-carrier protein (R04726, EC 2.3.1.179, 2.3.1.41). Catalysed by 3-oxoacyl-[acyl-carrier-protein] synthase I: fabB_1, fabB_2; 3-oxoacyl-[acyl-carrier-protein] synthase II: fabB_3.
(22) 3-Oxotetradecanoyl-[acp] <=> (3R)-3-Hydroxytetradecanoyl-[acyl-carrier protein]. (3R)-3-Hydroxytetradecanoyl-[acyl-carrier protein] + NADP+ <=> 3-Oxotetradecanoyl-[acp] + NADPH + H+ (R04566, EC 1.1.1.100). Catalysed by 3-oxoacyl-[acyl-carrier protein] reductase: fabG_1, fabG_2.
(23) (3R)-3-Hydroxytetradecanoyl-[acyl-carrier protein] <=> trans-Tetradec-2-enoyl-[acp]. (3R)-3-Hydroxytetradecanoyl-[acyl-carrier protein] <=> trans-Tetradec-2-enoyl-[acp] + H2O (R04568, EC 4.2.1.59). Catalysed by 3-hydroxyacyl-[acyl-carrier protein] dehydratase / trans-2-decenoyl-[acyl-carrier protein] isomerase: fabA; 3-hydroxyacyl-[acyl-carrier-protein] dehydratase: fabZ.
(24) trans-Tetradec-2-enoyl-[acp] <=> Tetradecanoyl-[acp]. Tetradecanoyl-[acp] + NAD+ <=> trans-Tetradec-2-enoyl-[acp] + NADH + H+ (R04966, EC 1.3.1.9). Catalysed by enoyl-[acyl-carrier protein] reductase I: fabI. Alternatively: Tetradecanoyl-[acp] + NADP+ <=> trans-Tetradec-2-enoyl-[acp] + NADPH + H+ (R04967, EC 1.3.1.10). Catalysed by enoyl-[acyl-carrier protein] reductase I: fabI.
(25) Tetradecanoyl-[acp] + Malonyl-[acyl-carrier protein] <=> 3-Oxohexadecanoyl-[acp]. Tetradecanoyl-[acp] + Malonyl-[acyl-carrier protein] <=> 3-Oxohexadecanoyl-[acp] + CO2 + Acyl-carrier protein (R04968, EC 2.3.1.179, 2.3.1.41). Catalysed by 3-oxoacyl-[acyl-carrier-protein] synthase I: fabB_1, fabB_2; 3-oxoacyl-[acyl-carrier-protein] synthase II: fabB_3.
(26) 3-Oxohexadecanoyl-[acp] <=> (3R)-3-Hydroxypalmitoyl-[acyl-carrier protein]. (3R)-3-Hydroxypalmitoyl-[acyl-carrier protein] + NADP+ <=> 3-Oxohexadecanoyl-[acp] + NADPH + H+ (R04543, EC 1.1.1.100). Catalysed by 3-oxoacyl-[acyl-carrier protein] reductase: fabG_1, fabG_2.
(27) (3R)-3-Hydroxypalmitoyl-[acyl-carrier protein] <=> trans-Hexadec-2-enoyl-[acp]. (3R)-3-Hydroxypalmitoyl-[acyl-carrier protein] <=> trans-Hexadec-2-enoyl-[acp] + H2O (R04544, EC 4.2.1.59). Catalysed by 3-hydroxyacyl-[acyl-carrier protein] dehydratase / trans-2-decenoyl-[acyl-carrier protein] isomerase: fabA; 3-hydroxyacyl-[acyl-carrier-protein] dehydratase: fabZ.
(28) trans-Hexadec-2-enoyl-[acp] <=> Hexadecanoyl-[acp]. Hexadecanoyl-[acp] + NAD+ <=> trans-Hexadec-2-enoyl-[acp] + NADH + H+ (R04969, EC 1.3.1.9). Catalysed by enoyl-[acyl-carrier protein] reductase I: fabI. Alternatively: Hexadecanoyl-[acp] + NADP+ <=> trans-Hexadec-2-enoyl-[acp] + NADPH + H+ (R04970, EC 1.3.1.10). Catalysed by enoyl-[acyl-carrier protein] reductase I: fabI.

## Reaction sequence 2 (genes listed for only part of it)
(1) GTP <=> Formamidopyrimidine nucleoside triphosphate. GTP + H2O <=> Formamidopyrimidine nucleoside triphosphate (R00428, EC 3.5.4.16). Catalysed by GTP cyclohydrolase IA: folE (4362423_00707).
(2) Formamidopyrimidine nucleoside triphosphate <=> 2,5-Diaminopyrimidine nucleoside triphosphate. Formamidopyrimidine nucleoside triphosphate + H2O <=> 2,5-Diaminopyrimidine nucleoside triphosphate + Formate (R05046, EC 3.5.4.16). Catalysed by GTP cyclohydrolase IA: folE.
(3) 2,5-Diaminopyrimidine nucleoside triphosphate <=> 2,5-Diamino-6-(5'-triphosphoryl-3',4'-trihydroxy-2'-oxopentyl)-amino-4-oxopyrimidine (R05048, EC 3.5.4.16). Catalysed by GTP cyclohydrolase IA: folE.
(4) 2,5-Diamino-6-(5'-triphosphoryl-3',4'-trihydroxy-2'-oxopentyl)-amino-4-oxopyrimidine <=> 7,8-Dihydroneopterin 3'-triphosphate. 7,8-Dihydroneopterin 3'-triphosphate + H2O <=> 2,5-Diamino-6-(5'-triphosphoryl-3',4'-trihydroxy-2'-oxopentyl)-amino-4-oxopyrimidine (R04639, EC 3.5.4.16). Catalysed by GTP cyclohydrolase IA: folE.
(5) 7,8-Dihydroneopterin 3'-triphosphate <=> Dihydroneopterin phosphate. 7,8-Dihydroneopterin 3'-triphosphate + H2O <=> Dihydroneopterin phosphate + Diphosphate (R04638, EC 3.6.1.67). Catalysed by dihydroneopterin triphosphate diphosphatase: nudB (4362423_00133).
(6) Dihydroneopterin phosphate <=> 7,8-Dihydroneopterin. Reaction R04621. No gene is listed for this step.
(7) 7,8-Dihydroneopterin <=> 6-(Hydroxymethyl)-7,8-dihydropterin. 7,8-Dihydroneopterin <=> Glycolaldehyde + 6-(Hydroxymethyl)-7,8-dihydropterin (R03504, EC 4.1.2.25). Catalysed by 7,8-dihydroneopterin aldolase/epimerase/oxygenase: folB (4362423_02056).
(8) 6-(Hydroxymethyl)-7,8-dihydropterin <=> 6-Hydroxymethyl-7,8-dihydropterin diphosphate. ATP + 6-(Hydroxymethyl)-7,8-dihydropterin <=> AMP + 6-Hydroxymethyl-7,8-dihydropterin diphosphate (R03503, EC 2.7.6.3). Catalysed by 2-amino-4-hydroxy-6-hydroxymethyldihydropteridine diphosphokinase: folK (4362423_01059).
(9) From the product of step 7: 6-(Hydroxymethyl)-7,8-dihydropterin <=> Dihydropteroate. 6-(Hydroxymethyl)-7,8-dihydropterin + 4-Aminobenzoate <=> Dihydropteroate + H2O (R03066, EC 2.5.1.15). Catalysed by dihydropteroate synthase: folP (4362423_00666).
(10) From the product of step 8: 6-Hydroxymethyl-7,8-dihydropterin diphosphate <=> Dihydropteroate. 6-Hydroxymethyl-7,8-dihydropterin diphosphate + 4-Aminobenzoate <=> Diphosphate + Dihydropteroate (R03067, EC 2.5.1.15). Catalysed by dihydropteroate synthase: folP.
(11) Dihydropteroate <=> Dihydrofolate. ATP + Dihydropteroate + L-Glutamate <=> ADP + Orthophosphate + Dihydrofolate (R02237, EC 6.3.2.12, 6.3.2.17). Catalysed by dihydrofolate synthase / folylpolyglutamate synthase: folC (4362423_00772).
(12) Dihydrofolate <=> Tetrahydrofolate. Tetrahydrofolate + NAD+ <=> Dihydrofolate + NADH + H+ (R00936, EC 1.5.1.3). Catalysed by dihydrofolate reductase: folA (4362423_00051). Alternatively: Tetrahydrofolate + NADP+ <=> Dihydrofolate + NADPH + H+ (R00939, EC 1.5.1.3). Catalysed by dihydrofolate reductase: folA.

## Reaction sequence 3
(1) 5-Phospho-alpha-D-ribose 1-diphosphate + L-Glutamine <=> 5-Phosphoribosylamine. 5-Phosphoribosylamine + Diphosphate + L-Glutamate <=> L-Glutamine + 5-Phospho-alpha-D-ribose 1-diphosphate + H2O (R01072, EC 2.4.2.14). Catalysed by amidophosphoribosyltransferase: purF (4362423_00703).
(2) 5-Phosphoribosylamine <=> 5'-Phosphoribosylglycinamide. ATP + 5-Phosphoribosylamine + Glycine <=> ADP + Orthophosphate + 5'-Phosphoribosylglycinamide (R04144, EC 6.3.4.13). Catalysed by phosphoribosylamine---glycine ligase: purD (4362423_00429).
(3) 5'-Phosphoribosylglycinamide <=> 5'-Phosphoribosyl-N-formylglycinamide. 10-Formyltetrahydrofolate + 5'-Phosphoribosylglycinamide <=> Tetrahydrofolate + 5'-Phosphoribosyl-N-formylglycinamide (R04325, EC 2.1.2.2). Catalysed by phosphoribosylglycinamide formyltransferase 1: purN (4362423_01346). Alternatively: Formate + ATP + 5'-Phosphoribosylglycinamide <=> ADP + Orthophosphate + 5'-Phosphoribosyl-N-formylglycinamide (R06974, EC 6.3.1.21). Catalysed by phosphoribosylglycinamide formyltransferase 2: purT (4362423_00042).
(4) 5'-Phosphoribosyl-N-formylglycinamide <=> 2-(Formamido)-N1-(5'-phosphoribosyl)acetamidine. ATP + 5'-Phosphoribosyl-N-formylglycinamide + L-Glutamine + H2O <=> ADP + Orthophosphate + 2-(Formamido)-N1-(5'-phosphoribosyl)acetamidine + L-Glutamate (R04463, EC 6.3.5.3). Catalysed by phosphoribosylformylglycinamidine synthase: purL (4362423_01230).
(5) 2-(Formamido)-N1-(5'-phosphoribosyl)acetamidine <=> Aminoimidazole ribotide. ATP + 2-(Formamido)-N1-(5'-phosphoribosyl)acetamidine <=> ADP + Orthophosphate + Aminoimidazole ribotide (R04208, EC 6.3.3.1). Catalysed by phosphoribosylformylglycinamidine cyclo-ligase: purM (4362423_01345).
(6) Aminoimidazole ribotide <=> 5-Carboxyamino-1-(5-phospho-D-ribosyl)imidazole. ATP + Aminoimidazole ribotide + HCO3- <=> ADP + Orthophosphate + 5-Carboxyamino-1-(5-phospho-D-ribosyl)imidazole (R07404, EC 6.3.4.18). Catalysed by 5-(carboxyamino)imidazole ribonucleotide synthase: purK (4362423_00758).
(7) 5-Carboxyamino-1-(5-phospho-D-ribosyl)imidazole <=> 1-(5-Phospho-D-ribosyl)-5-amino-4-imidazolecarboxylate (R07405, EC 5.4.99.18). Catalysed by 5-(carboxyamino)imidazole ribonucleotide mutase: purE (4362423_00757).
(8) 1-(5-Phospho-D-ribosyl)-5-amino-4-imidazolecarboxylate <=> 1-(5'-Phosphoribosyl)-5-amino-4-(N-succinocarboxamide)-imidazole. ATP + 1-(5-Phospho-D-ribosyl)-5-amino-4-imidazolecarboxylate + L-Aspartate <=> ADP + Orthophosphate + 1-(5'-Phosphoribosyl)-5-amino-4-(N-succinocarboxamide)-imidazole (R04591, EC 6.3.2.6). Catalysed by phosphoribosylaminoimidazole-succinocarboxamide synthase: purC (4362423_00469).
(9) 1-(5'-Phosphoribosyl)-5-amino-4-(N-succinocarboxamide)-imidazole <=> 1-(5'-Phosphoribosyl)-5-amino-4-imidazolecarboxamide. 1-(5'-Phosphoribosyl)-5-amino-4-(N-succinocarboxamide)-imidazole <=> Fumarate + 1-(5'-Phosphoribosyl)-5-amino-4-imidazolecarboxamide (R04559, EC 4.3.2.2). Catalysed by adenylosuccinate lyase: purB (4362423_02002).
(10) 1-(5'-Phosphoribosyl)-5-amino-4-imidazolecarboxamide <=> 1-(5'-Phosphoribosyl)-5-formamido-4-imidazolecarboxamide. 10-Formyltetrahydrofolate + 1-(5'-Phosphoribosyl)-5-amino-4-imidazolecarboxamide <=> Tetrahydrofolate + 1-(5'-Phosphoribosyl)-5-formamido-4-imidazolecarboxamide (R04560, EC 2.1.2.3). Catalysed by phosphoribosylaminoimidazolecarboxamide formyltransferase / IMP cyclohydrolase: purH (4362423_00428).
(11) 1-(5'-Phosphoribosyl)-5-formamido-4-imidazolecarboxamide <=> IMP. IMP + H2O <=> 1-(5'-Phosphoribosyl)-5-formamido-4-imidazolecarboxamide (R01127, EC 3.5.4.10). Catalysed by phosphoribosylaminoimidazolecarboxamide formyltransferase / IMP cyclohydrolase: purH.

## Reaction sequence 4
(1) beta-D-Glucose 6-phosphate <=> D-Glucono-1,5-lactone 6-phosphate. beta-D-Glucose 6-phosphate + NADP+ <=> D-Glucono-1,5-lactone 6-phosphate + NADPH + H+ (R02736, EC 1.1.1.363, 1.1.1.49). Catalysed by glucose-6-phosphate 1-dehydrogenase: zwf (4362423_01732). Alternatively: beta-D-Glucose 6-phosphate + NAD+ <=> D-Glucono-1,5-lactone 6-phosphate + NADH + H+ (R10907, EC 1.1.1.363). Catalysed by glucose-6-phosphate 1-dehydrogenase: zwf.
(2) D-Glucono-1,5-lactone 6-phosphate <=> 6-Phospho-D-gluconate. D-Glucono-1,5-lactone 6-phosphate + H2O <=> 6-Phospho-D-gluconate (R02035, EC 3.1.1.31). Catalysed by 6-phosphogluconolactonase: pgl (4362423_01733).
(3) 6-Phospho-D-gluconate <=> D-Ribulose 5-phosphate. 6-Phospho-D-gluconate + NADP+ <=> D-Ribulose 5-phosphate + CO2 + NADPH + H+ (R01528, EC 1.1.1.44). Catalysed by 6-phosphogluconate dehydrogenase: gnd (4362423_01735). Alternatively: 6-Phospho-D-gluconate + NAD+ <=> D-Ribulose 5-phosphate + CO2 + NADH + H+ (R10221, EC 1.1.1.343). Catalysed by 6-phosphogluconate dehydrogenase: gnd.
(4) D-Ribulose 5-phosphate <=> D-Xylulose 5-phosphate (R01529, EC 5.1.3.1). Catalysed by ribulose-phosphate 3-epimerase: dod_2 (4362423_01673).
(5) From the product of step 3: D-Ribulose 5-phosphate <=> D-Ribose 5-phosphate. D-Ribose 5-phosphate <=> D-Ribulose 5-phosphate (R01056, EC 5.3.1.6). Catalysed by ribose 5-phosphate isomerase A: rpiA (4362423_01462).
(6) D-Ribose 5-phosphate + D-Xylulose 5-phosphate <=> Sedoheptulose 7-phosphate + D-Glyceraldehyde 3-phosphate. Sedoheptulose 7-phosphate + D-Glyceraldehyde 3-phosphate <=> D-Ribose 5-phosphate + D-Xylulose 5-phosphate (R01641, EC 2.2.1.1). Catalysed by transketolase: tktB (4362423_01639).
(7) Sedoheptulose 7-phosphate + D-Glyceraldehyde 3-phosphate <=> D-Erythrose 4-phosphate + D-Fructose 6-phosphate (R08575, EC 2.2.1.2). Catalysed by transaldolase: talA (4362423_01691).
(8) D-Erythrose 4-phosphate + D-Xylulose 5-phosphate <=> D-Fructose 6-phosphate + D-Glyceraldehyde 3-phosphate. D-Fructose 6-phosphate + D-Glyceraldehyde 3-phosphate <=> D-Erythrose 4-phosphate + D-Xylulose 5-phosphate (R01067, EC 2.2.1.1). Catalysed by transketolase: tktB.
(9) D-Fructose 6-phosphate <=> alpha-D-Glucose 6-phosphate. alpha-D-Glucose 6-phosphate <=> D-Fructose 6-phosphate (R13199, EC 5.3.1.9). Catalysed by glucose-6-phosphate isomerase: pgi (4362423_00879).
(10) alpha-D-Glucose 6-phosphate <=> beta-D-Glucose 6-phosphate (R02739, EC 5.1.3.15, 5.3.1.9). Catalysed by glucose-6-phosphate 1-epimerase: yeaD_1 (4362423_00692), yeaD_2 (4362423_00734); glucose-6-phosphate isomerase: pgi.

## Reaction sequence 5
(1) Acetyl-CoA + Oxaloacetate <=> Citrate. Citrate + CoA <=> Acetyl-CoA + H2O + Oxaloacetate (R00351, EC 2.3.3.1). Catalysed by citrate synthase: gltA (4362423_00901).
(2) Citrate <=> Isocitrate. Citrate <=> cis-Aconitate + H2O (R01325, EC 4.2.1.3). Catalysed by aconitate hydratase 2 / 2-methylisocitrate dehydratase: acnB (4362423_01146). Then: Isocitrate <=> cis-Aconitate + H2O (R01900, EC 4.2.1.3). Catalysed by aconitate hydratase 2 / 2-methylisocitrate dehydratase: acnB. Alternatively: Citrate <=> Isocitrate (R01324, EC 4.2.1.3). Catalysed by aconitate hydratase 2 / 2-methylisocitrate dehydratase: acnB.
(3) Isocitrate <=> 2-Oxoglutarate. Isocitrate + NADP+ <=> Oxalosuccinate + NADPH + H+ (R01899, EC 1.1.1.42). Catalysed by isocitrate dehydrogenase: icd (4362423_01687). Then: Oxalosuccinate <=> 2-Oxoglutarate + CO2 (R00268, EC 1.1.1.42). Catalysed by isocitrate dehydrogenase: icd. Alternatively: Isocitrate + NADP+ <=> 2-Oxoglutarate + CO2 + NADPH + H+ (R00267, EC 1.1.1.42). Catalysed by isocitrate dehydrogenase: icd.
(4) 2-Oxoglutarate + Enzyme N6-(lipoyl)lysine => [Dihydrolipoyllysine-residue succinyltransferase] S-succinyldihydrolipoyllysine. 2-Oxoglutarate + Thiamin diphosphate <=> 3-Carboxy-1-hydroxypropyl-ThPP + CO2 (R00621, EC 1.2.4.2). Catalysed by 2-oxoglutarate dehydrogenase E1 component: sucA (4362423_00900). Then: 3-Carboxy-1-hydroxypropyl-ThPP + Enzyme N6-(lipoyl)lysine <=> [Dihydrolipoyllysine-residue succinyltransferase] S-succinyldihydrolipoyllysine + Thiamin diphosphate (R03316, EC 1.2.4.2). Catalysed by 2-oxoglutarate dehydrogenase E1 component: sucA. Alternatively: 2-Oxoglutarate + Enzyme N6-(lipoyl)lysine <=> [Dihydrolipoyllysine-residue succinyltransferase] S-succinyldihydrolipoyllysine + CO2 (R01700, EC 1.2.4.2). Catalysed by 2-oxoglutarate dehydrogenase E1 component: sucA.
(5) [Dihydrolipoyllysine-residue succinyltransferase] S-succinyldihydrolipoyllysine => Succinyl-CoA + Enzyme N6-(dihydrolipoyl)lysine. Succinyl-CoA + Enzyme N6-(dihydrolipoyl)lysine <=> CoA + [Dihydrolipoyllysine-residue succinyltransferase] S-succinyldihydrolipoyllysine (R02570, EC 2.3.1.61). Catalysed by 2-oxoglutarate dehydrogenase E2 component (dihydrolipoamide succinyltransferase): sucB (4362423_00899).
(6) Enzyme N6-(dihydrolipoyl)lysine <=> Enzyme N6-(lipoyl)lysine. Enzyme N6-(dihydrolipoyl)lysine + NAD+ <=> Enzyme N6-(lipoyl)lysine + NADH + H+ (R07618, EC 1.8.1.4). Catalysed by dihydrolipoyl dehydrogenase: lpd (4362423_00573).
(7) Succinyl-CoA <=> Succinate. ATP + Succinate + CoA <=> ADP + Orthophosphate + Succinyl-CoA (R00405, EC 6.2.1.5). Catalysed by succinyl-CoA synthetase alpha subunit: sucD (4362423_00897); succinyl-CoA synthetase beta subunit: sucC (4362423_00898).
(8) Succinate <=> Fumarate. Quinone + Succinate <=> Hydroquinone + Fumarate (R02164, EC 1.3.5.1). Catalysed by succinate dehydrogenase flavoprotein subunit: frdA_1 (4362423_01149); succinate dehydrogenase iron-sulfur subunit: frdB (4362423_01150); succinate dehydrogenase subunit C: frdC (4362423_01151); succinate dehydrogenase subunit D: frdD (4362423_01152).
(9) Fumarate <=> (S)-Malate. (S)-Malate <=> Fumarate + H2O (R01082, EC 4.2.1.2). Catalysed by fumarate hydratase, class II: fumC (4362423_01106).
(10) (S)-Malate <=> Oxaloacetate. (S)-Malate + NAD+ <=> Oxaloacetate + NADH + H+ (R00342, EC 1.1.1.37). Catalysed by malate dehydrogenase: mdh (4362423_00924).

## Reaction sequence 6
(1) Pyruvate <=> (S)-2-Acetolactate. (S)-2-Acetolactate + CO2 <=> 2 Pyruvate (R00226, EC 2.2.1.6). Catalysed by acetolactate synthase I/II/III large subunit: ilvI (4362423_01064), ilvG (4362423_01663); acetolactate synthase I/III small subunit: ilvH (4362423_01063); acetolactate synthase II small subunit: ilvM (4362423_01664).
(2) (S)-2-Acetolactate <=> 3-Hydroxy-3-methyl-2-oxobutanoic acid (R05071, EC 1.1.1.86). Catalysed by ketol-acid reductoisomerase: ilvC (4362423_01604).
(3) 3-Hydroxy-3-methyl-2-oxobutanoic acid => (R)-2,3-Dihydroxy-3-methylbutanoate. (R)-2,3-Dihydroxy-3-methylbutanoate + NADP+ <=> 3-Hydroxy-3-methyl-2-oxobutanoic acid + NADPH + H+ (R04440, EC 1.1.1.86). Catalysed by ketol-acid reductoisomerase: ilvC.
* Alternative to steps 2-3: (S)-2-Acetolactate => (R)-2,3-Dihydroxy-3-methylbutanoate. (R)-2,3-Dihydroxy-3-methylbutanoate + NADP+ <=> (S)-2-Acetolactate + NADPH + H+ (R04439, EC 1.1.1.86). Catalysed by ketol-acid reductoisomerase: ilvC.
(4) (R)-2,3-Dihydroxy-3-methylbutanoate <=> 3-Methyl-2-oxobutanoic acid. (R)-2,3-Dihydroxy-3-methylbutanoate <=> 3-Methyl-2-oxobutanoic acid + H2O (R04441, EC 4.2.1.9). Catalysed by dihydroxy-acid dehydratase: ilvD (4362423_01667).
(5) 3-Methyl-2-oxobutanoic acid <=> L-Valine. L-Valine + 2-Oxoglutarate <=> 3-Methyl-2-oxobutanoic acid + L-Glutamate (R01214, EC 2.6.1.42). Catalysed by branched-chain amino acid aminotransferase: ilvE (4362423_00907).
(6) New starting compound: 2-Oxobutanoate <=> (S)-2-Aceto-2-hydroxybutanoate. Pyruvate + 2-Oxobutanoate <=> (S)-2-Aceto-2-hydroxybutanoate + CO2 (R08648, EC 2.2.1.6). Catalysed by acetolactate synthase I/II/III large subunit: ilvI, ilvG; acetolactate synthase I/III small subunit: ilvH; acetolactate synthase II small subunit: ilvM.
(7) (S)-2-Aceto-2-hydroxybutanoate <=> (R)-3-Hydroxy-3-methyl-2-oxopentanoate (R05069, EC 1.1.1.86). Catalysed by ketol-acid reductoisomerase: ilvC.
(8) (R)-3-Hydroxy-3-methyl-2-oxopentanoate => (R)-2,3-Dihydroxy-3-methylpentanoate. (R)-2,3-Dihydroxy-3-methylpentanoate + NADP+ <=> (R)-3-Hydroxy-3-methyl-2-oxopentanoate + NADPH + H+ (R05068, EC 1.1.1.86). Catalysed by ketol-acid reductoisomerase: ilvC.
(9) (R)-2,3-Dihydroxy-3-methylpentanoate <=> (S)-3-Methyl-2-oxopentanoic acid. (R)-2,3-Dihydroxy-3-methylpentanoate <=> (S)-3-Methyl-2-oxopentanoic acid + H2O (R05070, EC 4.2.1.9). Catalysed by dihydroxy-acid dehydratase: ilvD.
(10) (S)-3-Methyl-2-oxopentanoic acid <=> L-Isoleucine. L-Isoleucine + 2-Oxoglutarate <=> (S)-3-Methyl-2-oxopentanoic acid + L-Glutamate (R02199, EC 2.6.1.42). Catalysed by branched-chain amino acid aminotransferase: ilvE.

## Reaction sequence 7
(1) 5-Phospho-alpha-D-ribose 1-diphosphate <=> 1-(5-Phospho-D-ribosyl)-ATP. 1-(5-Phospho-D-ribosyl)-ATP + Diphosphate <=> ATP + 5-Phospho-alpha-D-ribose 1-diphosphate (R01071, EC 2.4.2.17). Catalysed by ATP phosphoribosyltransferase: hisG (4362423_02111).
(2) 1-(5-Phospho-D-ribosyl)-ATP <=> Phosphoribosyl-AMP. 1-(5-Phospho-D-ribosyl)-ATP + H2O <=> Phosphoribosyl-AMP + Diphosphate (R04035, EC 3.6.1.31). Catalysed by phosphoribosyl-AMP cyclohydrolase / phosphoribosyl-ATP pyrophosphohydrolase: hisI (4362423_02102).
(3) Phosphoribosyl-AMP <=> 5-(5-Phospho-D-ribosylaminoformimino)-1-(5-phosphoribosyl)-imidazole-4-carboxamide. Phosphoribosyl-AMP + H2O <=> 5-(5-Phospho-D-ribosylaminoformimino)-1-(5-phosphoribosyl)-imidazole-4-carboxamide (R04037, EC 3.5.4.19). Catalysed by phosphoribosyl-AMP cyclohydrolase / phosphoribosyl-ATP pyrophosphohydrolase: hisI.
(4) 5-(5-Phospho-D-ribosylaminoformimino)-1-(5-phosphoribosyl)-imidazole-4-carboxamide <=> N-(5'-Phospho-D-1'-ribulosylformimino)-5-amino-1-(5''-phospho-D-ribosyl)-4-imidazolecarboxamide (R04640, EC 5.3.1.16). Catalysed by phosphoribosylformimino-5-aminoimidazole carboxamide ribotide isomerase: hisA (4362423_02105).
(5) N-(5'-Phospho-D-1'-ribulosylformimino)-5-amino-1-(5''-phospho-D-ribosyl)-4-imidazolecarboxamide <=> D-erythro-1-(Imidazol-4-yl)glycerol 3-phosphate. N-(5'-Phospho-D-1'-ribulosylformimino)-5-amino-1-(5''-phospho-D-ribosyl)-4-imidazolecarboxamide + L-Glutamine <=> D-erythro-1-(Imidazol-4-yl)glycerol 3-phosphate + 1-(5'-Phosphoribosyl)-5-amino-4-imidazolecarboxamide + L-Glutamate (R04558, EC 4.3.2.10). Catalysed by imidazole glycerol-phosphate synthase subunit HisF: hisF (4362423_02104); imidazole glycerol-phosphate synthase subunit HisH: hisH (4362423_02106).
(6) D-erythro-1-(Imidazol-4-yl)glycerol 3-phosphate <=> 3-(Imidazol-4-yl)-2-oxopropyl phosphate. D-erythro-1-(Imidazol-4-yl)glycerol 3-phosphate <=> 3-(Imidazol-4-yl)-2-oxopropyl phosphate + H2O (R03457, EC 4.2.1.19). Catalysed by imidazoleglycerol-phosphate dehydratase / histidinol-phosphatase: hisB (4362423_02108).
(7) 3-(Imidazol-4-yl)-2-oxopropyl phosphate <=> L-Histidinol phosphate. L-Histidinol phosphate + 2-Oxoglutarate <=> 3-(Imidazol-4-yl)-2-oxopropyl phosphate + L-Glutamate (R03243, EC 2.6.1.9). Catalysed by histidinol-phosphate aminotransferase: hisC1 (4362423_01128), hisC2 (4362423_02109).
(8) L-Histidinol phosphate <=> L-Histidinol. L-Histidinol phosphate + H2O <=> L-Histidinol + Orthophosphate (R03013, EC 3.1.3.15). Catalysed by imidazoleglycerol-phosphate dehydratase / histidinol-phosphatase: hisB.
(9) L-Histidinol <=> L-Histidinal. L-Histidinol + NAD+ <=> L-Histidinal + NADH + H+ (R03012, EC 1.1.1.23). Catalysed by histidinol dehydrogenase: hisD (4362423_02110).
(10) L-Histidinal <=> L-Histidine. L-Histidinal + H2O + NAD+ <=> L-Histidine + NADH + H+ (R01163, EC 1.1.1.23). Catalysed by histidinol dehydrogenase: hisD.

## Reaction sequence 8
(1) UDP-N-acetyl-alpha-D-glucosamine <=> UDP-3-O-(3-hydroxytetradecanoyl)-N-acetylglucosamine. (3R)-3-Hydroxytetradecanoyl-[acyl-carrier protein] + UDP-N-acetyl-alpha-D-glucosamine <=> Acyl-carrier protein + UDP-3-O-(3-hydroxytetradecanoyl)-N-acetylglucosamine (R04567, EC 2.3.1.129). Catalysed by UDP-N-acetylglucosamine acyltransferase: lpxA (4362423_01392).
(2) UDP-3-O-(3-hydroxytetradecanoyl)-N-acetylglucosamine <=> UDP-3-O-(3-hydroxytetradecanoyl)-D-glucosamine. UDP-3-O-(3-hydroxytetradecanoyl)-N-acetylglucosamine + H2O <=> UDP-3-O-(3-hydroxytetradecanoyl)-D-glucosamine + Acetate (R04587, EC 3.5.1.108). Catalysed by UDP-3-O-[3-hydroxymyristoyl] N-acetylglucosamine deacetylase: lpxC (4362423_00248).
(3) UDP-3-O-(3-hydroxytetradecanoyl)-D-glucosamine <=> UDP-2,3-bis(3-hydroxytetradecanoyl)glucosamine. UDP-3-O-(3-hydroxytetradecanoyl)-D-glucosamine + (3R)-3-Hydroxytetradecanoyl-[acyl-carrier protein] <=> UDP-2,3-bis(3-hydroxytetradecanoyl)glucosamine + Acyl-carrier protein (R04550, EC 2.3.1.191). Catalysed by UDP-3-O-[3-hydroxymyristoyl] glucosamine N-acyltransferase: lpxD (4362423_01394).
(4) UDP-2,3-bis(3-hydroxytetradecanoyl)glucosamine <=> Lipid X. UDP-2,3-bis(3-hydroxytetradecanoyl)glucosamine + H2O <=> UMP + Lipid X (R04549, EC 3.6.1.54). Catalysed by UDP-2,3-diacylglucosamine hydrolase: lpxH (4362423_00398).
(5) UDP-2,3-bis(3-hydroxytetradecanoyl)glucosamine + Lipid X <=> Lipid A disaccharide. UDP-2,3-bis(3-hydroxytetradecanoyl)glucosamine + Lipid X <=> UDP + Lipid A disaccharide (R04606, EC 2.4.1.182). Catalysed by lipid-A-disaccharide synthase: lpxB (4362423_01391).

The pathway described above: Metabolic pathways - Pasteurella dagmatis
KEGG pathway pdag01100
Class: Pathway map
